Cardiolipin Biosynthesis CL(8:0/11:0/14:0/21:0) (SMP0226448)

Organism: Homo sapiens
Category: Metabolite Pathway / Metabolic

Summary
Cardiolipin (CL) is an important component of the inner mitochondrial membrane where it constitutes about 20% of the total lipid composition. It is essential for the optimal function of numerous enzymes that are involved in mitochondrial energy metabolism (Wikipedia). Cardiolipin biosynthesis occurs mainly in the mitochondria, but there also exists an alternative synthesis route for CDP-diacylglycerol that takes place in the endoplasmic reticulum. This second route may supplement this pathway. All membrane-localized enzymes are coloured dark green in the image. First, dihydroxyacetone phosphate (or glycerone phosphate) from glycolysis is used by the cytosolic enzyme glycerol-3-phosphate dehydrogenase [NAD(+)] to synthesize sn-glycerol 3-phosphate. Second, the mitochondrial outer membrane enzyme glycerol-3-phosphate acyltransferase esterifies an acyl-group to the sn-1 position of sn-glycerol 3-phosphate to form 1-acyl-sn-glycerol 3-phosphate (lysophosphatidic acid or LPA). Third, the enzyme 1-acyl-sn-glycerol-3-phosphate acyltransferase converts LPA into phosphatidic acid (PA or 1,2-diacyl-sn-glycerol 3-phosphate) by esterifying an acyl-group to the sn-2 position of the glycerol backbone. PA is then transferred to the inner mitochondrial membrane to continue cardiolipin synthesis. Fourth, magnesium-dependent phosphatidate cytidylyltransferase catalyzes the conversion of PA into CDP-diacylglycerol. Fifth, CDP-diacylglycerol--glycerol-3-phosphate 3-phosphatidyltransferase synthesizes phosphatidylglycerophosphate (PGP). Sixth, phosphatidylglycerophosphatase and protein-tyrosine phosphatase dephosphorylates PGP to form phosphatidylglycerol (PG). Last, cardiolipin synthase catalyzes the synthesis of cardiolipin by transferring a phosphatidyl group from a second CDP-diacylglycerol to PG. It requires a divalent metal cation cofactor.